Lipopolysaccharide biosynthesis in Paraeggerthella hongkongensis
Subsystem of 230658.4 (emmamglass/ProbioticsAndWomensHealth), a genome-scale metabolic model of Paraeggerthella hongkongensis. It holds 3 reactions and 3 genes.
The model file names no subsystems; reactions are grouped by the subsystem or pathway that their identifiers have in BiGG, VMH, KEGG or MetaCyc, so a group may be only a fragment of its pathway.
The model names genes by KEGG entries, such as bacc:BRDCF_p905. These are probably homologs, not this organism's own genes.

- UDP-2,3-bis(3-hydroxytetradecanoyl)glucosamine + Lipid X <=> Lipid A disaccharide + UDP in the cytosol. Udp-2,3-Bis(3-Hydroxytetradecanoyl)Glucosamine:2,3-Bis-(3-Hydroxytetradecanoyl)-Alpha-D-Glucosaminyl-1-Phosphate 2,3-Bis(3-Hydroxytetradecanoyl)-Glucosaminyltransferase (EC 2.4.1.182), encoded by bacc:BRDCF_p905.
- 3-Deoxy-D-manno-octulosonate8-phosphate + H2O => Phosphate + KDO in the cytosol. 3-Deoxy-Manno-Octulosonate-8-Phosphatase (EC 3.1.3.45), encoded by era:ERE_05920.
- KDO + CTP => CMP-KDO + PPi + H+ in the cytosol. CTP:3-deoxy-D-manno-octulosonate cytidylyltransferase (EC 2.7.7.38), encoded by lyj:FKV23_08795.